# Biosynthesis of amino acids - Stieleria magnilauensis
KEGG pathway smae01230
Organism: Stieleria magnilauensis (Prokaryotes > Bacteria > Planctomycetota > Stieleria)
Projected from a reference pathway through KEGG orthologs, so not all of it need apply to this organism.
Only part of this genome's gene assignments is listed here.
Class: Pathway map

This map presents a modular architecture of the biosynthesis pathways of twenty amino acids, which may be viewed as consisting of the core part and its extensions. The core part is the KEGG module for conversion of three-carbon compounds from glyceraldehyde-3P to pyruvate, together with the pathways around serine and glycine. This KEGG module is the most conserved one in the KEGG MODULE database and is found in almost all the completely sequenced genomes. The extensions are the pathways containing the reaction modules RM001, RM033, RM032, and RM002 for biosynthesis of branched-chain amino acids (left) and basic amino acids (bottom), and the pathways for biosynthesis of histidine and aromatic amino acids (top right). It is interesting to note that the so-called essential amino acids that cannot be synthesized in human and other organisms generally appear in these extensions. Furthermore, the bottom extension of basic amino acids appears to be most divergent containing multiple pathways for lysine biosynthesis and multiple gene sets for arginine biosynthesis.

Valine/isoleucine biosynthesis, pyruvate => valine / 2-oxobutanoate => isoleucine (module M00019, complete in this genome)
Step 1: Pyruvate => (S)-2-Acetolactate. (S)-2-Acetolactate + CO2 <=> 2 Pyruvate (R00226, EC 2.2.1.6). Catalysed by acetolactate synthase I/II/III large subunit: ilvG (TBK1r_40640); acetolactate synthase I/III small subunit: ilvH (TBK1r_66050).
Step 2: (S)-2-Acetolactate <=> 3-Hydroxy-3-methyl-2-oxobutanoic acid (R05071, EC 1.1.1.86). Catalysed by ketol-acid reductoisomerase: ilvC (TBK1r_66040).
Step 3: 3-Hydroxy-3-methyl-2-oxobutanoic acid => (R)-2,3-Dihydroxy-3-methylbutanoate. (R)-2,3-Dihydroxy-3-methylbutanoate + NADP+ <=> 3-Hydroxy-3-methyl-2-oxobutanoic acid + NADPH + H+ (R04440, EC 1.1.1.86). Catalysed by ketol-acid reductoisomerase: ilvC.
Alternative to steps 2-3: (S)-2-Acetolactate => (R)-2,3-Dihydroxy-3-methylbutanoate. (R)-2,3-Dihydroxy-3-methylbutanoate + NADP+ <=> (S)-2-Acetolactate + NADPH + H+ (R04439, EC 1.1.1.86). Catalysed by ketol-acid reductoisomerase: ilvC.
Step 4: (R)-2,3-Dihydroxy-3-methylbutanoate => 3-Methyl-2-oxobutanoic acid. (R)-2,3-Dihydroxy-3-methylbutanoate <=> 3-Methyl-2-oxobutanoic acid + H2O (R04441, EC 4.2.1.9). Catalysed by dihydroxy-acid dehydratase: ilvD_1 (TBK1r_09320).
Step 5: 3-Methyl-2-oxobutanoic acid <=> L-Valine. L-Valine + 2-Oxoglutarate <=> 3-Methyl-2-oxobutanoic acid + L-Glutamate (R01214, EC 2.6.1.42). Catalysed by branched-chain amino acid aminotransferase: ilvE_1 (TBK1r_14460), ilvE_2 (TBK1r_14850).
Step 6: New starting compound: 2-Oxobutanoate => (S)-2-Aceto-2-hydroxybutanoate. Pyruvate + 2-Oxobutanoate <=> (S)-2-Aceto-2-hydroxybutanoate + CO2 (R08648, EC 2.2.1.6). Catalysed by acetolactate synthase I/II/III large subunit: ilvG; acetolactate synthase I/III small subunit: ilvH.
Step 7: (S)-2-Aceto-2-hydroxybutanoate <=> (R)-3-Hydroxy-3-methyl-2-oxopentanoate (R05069, EC 1.1.1.86). Catalysed by ketol-acid reductoisomerase: ilvC.
Step 8: (R)-3-Hydroxy-3-methyl-2-oxopentanoate => (R)-2,3-Dihydroxy-3-methylpentanoate. (R)-2,3-Dihydroxy-3-methylpentanoate + NADP+ <=> (R)-3-Hydroxy-3-methyl-2-oxopentanoate + NADPH + H+ (R05068, EC 1.1.1.86). Catalysed by ketol-acid reductoisomerase: ilvC.
Step 9: (R)-2,3-Dihydroxy-3-methylpentanoate => (S)-3-Methyl-2-oxopentanoic acid. (R)-2,3-Dihydroxy-3-methylpentanoate <=> (S)-3-Methyl-2-oxopentanoic acid + H2O (R05070, EC 4.2.1.9). Catalysed by dihydroxy-acid dehydratase: ilvD_1.
Step 10: (S)-3-Methyl-2-oxopentanoic acid <=> L-Isoleucine. L-Isoleucine + 2-Oxoglutarate <=> (S)-3-Methyl-2-oxopentanoic acid + L-Glutamate (R02199, EC 2.6.1.42). Catalysed by branched-chain amino acid aminotransferase: ilvE_1, ilvE_2.

Lysine biosynthesis, DAP aminotransferase pathway, aspartate => lysine (module M00527, complete in this genome)
Step 1: L-Aspartate => 4-Phospho-L-aspartate. ATP + L-Aspartate <=> ADP + 4-Phospho-L-aspartate (R00480, EC 2.7.2.4). Catalysed by aspartate kinase: lysC (TBK1r_63180).
Step 2: 4-Phospho-L-aspartate => L-Aspartate 4-semialdehyde. L-Aspartate 4-semialdehyde + Orthophosphate + NADP+ <=> 4-Phospho-L-aspartate + NADPH + H+ (R02291, EC 1.2.1.11). Catalysed by aspartate-semialdehyde dehydrogenase: asd (TBK1r_69490).
Step 3: L-Aspartate 4-semialdehyde => (2S,4S)-4-Hydroxy-2,3,4,5-tetrahydrodipicolinate. L-Aspartate 4-semialdehyde + Pyruvate <=> (2S,4S)-4-Hydroxy-2,3,4,5-tetrahydrodipicolinate + H2O (R10147, EC 4.3.3.7). Catalysed by 4-hydroxy-tetrahydrodipicolinate synthase: dapA_1 (TBK1r_12380), yagE (TBK1r_29510), dapA_3 (TBK1r_58150).
Step 4: (2S,4S)-4-Hydroxy-2,3,4,5-tetrahydrodipicolinate => 2,3,4,5-Tetrahydrodipicolinate. 2,3,4,5-Tetrahydrodipicolinate + NAD+ + H2O <=> (2S,4S)-4-Hydroxy-2,3,4,5-tetrahydrodipicolinate + NADH + H+ (R04198, EC 1.17.1.8). Catalysed by 4-hydroxy-tetrahydrodipicolinate reductase: dapB (TBK1r_70240). Alternatively: 2,3,4,5-Tetrahydrodipicolinate + NADP+ + H2O <=> (2S,4S)-4-Hydroxy-2,3,4,5-tetrahydrodipicolinate + NADPH + H+ (R04199, EC 1.17.1.8). Catalysed by 4-hydroxy-tetrahydrodipicolinate reductase: dapB.
Step 5: 2,3,4,5-Tetrahydrodipicolinate => LL-2,6-Diaminoheptanedioate. LL-2,6-Diaminoheptanedioate + 2-Oxoglutarate <=> 2,3,4,5-Tetrahydrodipicolinate + L-Glutamate + H2O (R07613, EC 2.6.1.83). Catalysed by LL-diaminopimelate aminotransferase: dapL (TBK1r_31800).
Step 6: LL-2,6-Diaminoheptanedioate <=> meso-2,6-Diaminoheptanedioate (R02735, EC 5.1.1.7). Catalysed by diaminopimelate epimerase: dapF (TBK1r_58220).
Step 7: meso-2,6-Diaminoheptanedioate => L-Lysine. meso-2,6-Diaminoheptanedioate <=> L-Lysine + CO2 (R00451, EC 4.1.1.20). Catalysed by diaminopimelate decarboxylase: lysA_1 (TBK1r_11590), lysA_2 (TBK1r_49520).

Tryptophan biosynthesis, chorismate => tryptophan (module M00023, complete in this genome)
Step 1: Chorismate => Anthranilate. Chorismate + Ammonia <=> Anthranilate + Pyruvate + H2O (R00985, EC 4.1.3.27). Catalysed by anthranilate synthase component I: trpE (TBK1r_73930); anthranilate synthase component II: trpG (TBK1r_14710), pabA (TBK1r_66650). Alternatively: Chorismate + L-Glutamine <=> Anthranilate + Pyruvate + L-Glutamate (R00986, EC 4.1.3.27). Catalysed by anthranilate synthase component I: trpE; anthranilate synthase component II: trpG, pabA.
Step 2: Anthranilate => N-(5-Phospho-D-ribosyl)anthranilate. N-(5-Phospho-D-ribosyl)anthranilate + Diphosphate <=> Anthranilate + 5-Phospho-alpha-D-ribose 1-diphosphate (R01073, EC 2.4.2.18). Catalysed by anthranilate phosphoribosyltransferase: trpD (TBK1r_15100).
Step 3: N-(5-Phospho-D-ribosyl)anthranilate <=> 1-(2-Carboxyphenylamino)-1-deoxy-D-ribulose 5-phosphate (R03509, EC 5.3.1.24). Catalysed by phosphoribosylanthranilate isomerase: trpF (TBK1r_16890).
Step 4: 1-(2-Carboxyphenylamino)-1-deoxy-D-ribulose 5-phosphate => Indoleglycerol phosphate. 1-(2-Carboxyphenylamino)-1-deoxy-D-ribulose 5-phosphate <=> Indoleglycerol phosphate + CO2 + H2O (R03508, EC 4.1.1.48). Catalysed by indole-3-glycerol phosphate synthase: trpC (TBK1r_21680).
Step 5: Indoleglycerol phosphate => L-Tryptophan. L-Serine + Indoleglycerol phosphate <=> L-Tryptophan + D-Glyceraldehyde 3-phosphate + H2O (R02722, EC 4.2.1.20). Catalysed by tryptophan synthase alpha chain: trpA (TBK1r_07860).

Histidine biosynthesis, PRPP => histidine (module M00026, complete in this genome)
Step 1: 5-Phospho-alpha-D-ribose 1-diphosphate => 1-(5-Phospho-D-ribosyl)-ATP. 1-(5-Phospho-D-ribosyl)-ATP + Diphosphate <=> ATP + 5-Phospho-alpha-D-ribose 1-diphosphate (R01071, EC 2.4.2.17). Catalysed by ATP phosphoribosyltransferase: hisG (TBK1r_57920).
Step 2: 1-(5-Phospho-D-ribosyl)-ATP => Phosphoribosyl-AMP. 1-(5-Phospho-D-ribosyl)-ATP + H2O <=> Phosphoribosyl-AMP + Diphosphate (R04035, EC 3.6.1.31). Catalysed by phosphoribosyl-ATP pyrophosphohydrolase: hisE (TBK1r_57910).
Step 3: Phosphoribosyl-AMP => 5-(5-Phospho-D-ribosylaminoformimino)-1-(5-phosphoribosyl)-imidazole-4-carboxamide. Reaction R04037.
Step 4: 5-(5-Phospho-D-ribosylaminoformimino)-1-(5-phosphoribosyl)-imidazole-4-carboxamide <=> N-(5'-Phospho-D-1'-ribulosylformimino)-5-amino-1-(5''-phospho-D-ribosyl)-4-imidazolecarboxamide (R04640, EC 5.3.1.16). Catalysed by phosphoribosylformimino-5-aminoimidazole carboxamide ribotide isomerase: hisA (TBK1r_17600).
Step 5: N-(5'-Phospho-D-1'-ribulosylformimino)-5-amino-1-(5''-phospho-D-ribosyl)-4-imidazolecarboxamide => D-erythro-1-(Imidazol-4-yl)glycerol 3-phosphate. N-(5'-Phospho-D-1'-ribulosylformimino)-5-amino-1-(5''-phospho-D-ribosyl)-4-imidazolecarboxamide + L-Glutamine <=> D-erythro-1-(Imidazol-4-yl)glycerol 3-phosphate + 1-(5'-Phosphoribosyl)-5-amino-4-imidazolecarboxamide + L-Glutamate (R04558, EC 4.3.2.10). Catalysed by imidazole glycerol-phosphate synthase subunit HisF: hisF (TBK1r_21700); imidazole glycerol-phosphate synthase subunit HisH: hisH1 (TBK1r_57900).
Step 6: D-erythro-1-(Imidazol-4-yl)glycerol 3-phosphate => 3-(Imidazol-4-yl)-2-oxopropyl phosphate. Reaction R03457.
Step 7: 3-(Imidazol-4-yl)-2-oxopropyl phosphate => L-Histidinol phosphate. L-Histidinol phosphate + 2-Oxoglutarate <=> 3-(Imidazol-4-yl)-2-oxopropyl phosphate + L-Glutamate (R03243, EC 2.6.1.9). Catalysed by histidinol-phosphate aminotransferase: hisC (TBK1r_70340).
Step 8: L-Histidinol phosphate => L-Histidinol. L-Histidinol phosphate + H2O <=> L-Histidinol + Orthophosphate (R03013, EC 3.1.3.15). Catalysed by histidinol-phosphatase (PHP family): hisK (TBK1r_63350); histidinol-phosphatase: hisN (TBK1r_70220).
Step 9: L-Histidinol => L-Histidinal. L-Histidinol + NAD+ <=> L-Histidinal + NADH + H+ (R03012, EC 1.1.1.23). Catalysed by histidinol dehydrogenase: hisD (TBK1r_70330).
Step 10: L-Histidinal => L-Histidine. L-Histidinal + H2O + NAD+ <=> L-Histidine + NADH + H+ (R01163, EC 1.1.1.23). Catalysed by histidinol dehydrogenase: hisD.

Glycolysis, core module involving three-carbon compounds (module M00002, complete in this genome)
Step 1: Glycerone phosphate <=> D-Glyceraldehyde 3-phosphate. Reaction R01015.
Step 2: D-Glyceraldehyde 3-phosphate <=> 3-Phospho-D-glyceroyl phosphate. D-Glyceraldehyde 3-phosphate + Orthophosphate + NAD+ <=> 3-Phospho-D-glyceroyl phosphate + NADH + H+ (R01061, EC 1.2.1.12). Catalysed by glyceraldehyde 3-phosphate dehydrogenase (phosphorylating): gapA (TBK1r_32430).
Step 3: 3-Phospho-D-glyceroyl phosphate <=> 3-Phospho-D-glycerate. ATP + 3-Phospho-D-glycerate <=> ADP + 3-Phospho-D-glyceroyl phosphate (R01512, EC 2.7.2.3). Catalysed by phosphoglycerate kinase: pgk (TBK1r_76950).
Step 4: 3-Phospho-D-glycerate <=> 2-Phospho-D-glycerate. 2-Phospho-D-glycerate <=> 3-Phospho-D-glycerate (R01518, EC 5.4.2.12). Catalysed by 2,3-bisphosphoglycerate-independent phosphoglycerate mutase: gpmI (TBK1r_07890).
Step 5: 2-Phospho-D-glycerate <=> Phosphoenolpyruvate. 2-Phospho-D-glycerate <=> Phosphoenolpyruvate + H2O (R00658, EC 4.2.1.11). Catalysed by enolase 1/2/3: eno (TBK1r_04170).
Step 6: Phosphoenolpyruvate => Pyruvate. ATP + Pyruvate <=> ADP + Phosphoenolpyruvate (R00200, EC 2.7.1.40). Catalysed by pyruvate kinase: pyk_1 (TBK1r_31380), pyk_2 (TBK1r_71340).

Pentose phosphate pathway, non-oxidative phase, fructose-6P => ribose-5P (module M00007, complete in this genome)
Step 1: D-Fructose 6-phosphate + D-Glyceraldehyde 3-phosphate <=> D-Erythrose 4-phosphate + D-Xylulose 5-phosphate (R01067, EC 2.2.1.1). Catalysed by transketolase: tkt (TBK1r_58420).
Step 2: D-Erythrose 4-phosphate + D-Fructose 6-phosphate <=> Sedoheptulose 7-phosphate + D-Glyceraldehyde 3-phosphate. Sedoheptulose 7-phosphate + D-Glyceraldehyde 3-phosphate <=> D-Erythrose 4-phosphate + D-Fructose 6-phosphate (R08575, EC 2.2.1.2). Catalysed by transaldolase: tal_1 (TBK1r_00030), tal_3 (TBK1r_72250).
Step 3: Sedoheptulose 7-phosphate + D-Glyceraldehyde 3-phosphate <=> D-Ribose 5-phosphate + D-Xylulose 5-phosphate (R01641, EC 2.2.1.1). Catalysed by transketolase: tkt.
Step 4: D-Xylulose 5-phosphate <=> D-Ribulose 5-phosphate. D-Ribulose 5-phosphate <=> D-Xylulose 5-phosphate (R01529, EC 5.1.3.1). Catalysed by ribulose-phosphate 3-epimerase: rpe (TBK1r_24540).
Step 5: D-Ribulose 5-phosphate <=> D-Ribose 5-phosphate. D-Ribose 5-phosphate <=> D-Ribulose 5-phosphate (R01056, EC 5.3.1.6). Catalysed by ribose 5-phosphate isomerase B: rpiB_1 (TBK1r_65370), rpiB_2 (TBK1r_66720).

Phenylalanine biosynthesis, chorismate => phenylpyruvate => phenylalanine (module M00024, complete in this genome)
Step 1: Chorismate <=> Prephenate (R01715, EC 5.4.99.5). Catalysed by chorismate mutase: aroH (TBK1r_15180); chorismate mutase / prephenate dehydratase: pheA (TBK1r_68070).
Step 2: Prephenate => Phenylpyruvate. Prephenate <=> Phenylpyruvate + H2O + CO2 (R01373, EC 4.2.1.51). Catalysed by chorismate mutase / prephenate dehydratase: pheA.
Step 3: Phenylpyruvate => L-Phenylalanine. L-Phenylalanine + 2-Oxoglutarate <=> Phenylpyruvate + L-Glutamate (R00694, EC 2.6.1.57, 2.6.1.9). Catalysed by histidinol-phosphate aminotransferase: hisC; aromatic-amino-acid transaminase: aspC_3 (TBK1r_76310).

Citrate cycle, first carbon oxidation, oxaloacetate => 2-oxoglutarate (module M00010, complete in this genome)
Step 1: Oxaloacetate + Acetyl-CoA => Citrate. Citrate + CoA <=> Acetyl-CoA + H2O + Oxaloacetate (R00351, EC 2.3.3.1). Catalysed by citrate synthase: gltA2_1 (TBK1r_31580), gltA2_2 (TBK1r_75180).
Step 2: Citrate => Isocitrate. Citrate <=> cis-Aconitate + H2O (R01325, EC 4.2.1.3). Catalysed by aconitate hydratase A / 2-methylisocitrate dehydratase: acn (TBK1r_04240). Then: Isocitrate <=> cis-Aconitate + H2O (R01900, EC 4.2.1.3). Catalysed by aconitate hydratase A / 2-methylisocitrate dehydratase: acn. Alternatively: Citrate <=> Isocitrate (R01324, EC 4.2.1.3). Catalysed by aconitate hydratase A / 2-methylisocitrate dehydratase: acn.
Step 3: Isocitrate => 2-Oxoglutarate. Isocitrate + NADP+ <=> Oxalosuccinate + NADPH + H+ (R01899, EC 1.1.1.42). Catalysed by isocitrate dehydrogenase: icd (TBK1r_07900). Then: Oxalosuccinate <=> 2-Oxoglutarate + CO2 (R00268, EC 1.1.1.42). Catalysed by isocitrate dehydrogenase: icd. Alternatively: Isocitrate + NADP+ <=> 2-Oxoglutarate + CO2 + NADPH + H+ (R00267, EC 1.1.1.42). Catalysed by isocitrate dehydrogenase: icd.

Proline biosynthesis, glutamate => proline (module M00015, complete in this genome)
Step 1: L-Glutamate => L-Glutamyl 5-phosphate. ATP + L-Glutamate <=> ADP + L-Glutamyl 5-phosphate (R00239, EC 2.7.2.11). Catalysed by glutamate 5-kinase: proB (TBK1r_29160).
Step 2: L-Glutamyl 5-phosphate => L-Glutamate 5-semialdehyde. L-Glutamate 5-semialdehyde + Orthophosphate + NADP+ <=> L-Glutamyl 5-phosphate + NADPH + H+ (R03313, EC 1.2.1.41). Catalysed by glutamate-5-semialdehyde dehydrogenase: proA_3 (TBK1r_33780).
Step 3: L-Glutamate 5-semialdehyde => (S)-1-Pyrroline-5-carboxylate. L-Glutamate 5-semialdehyde <=> (S)-1-Pyrroline-5-carboxylate + H2O (R03314). Non-enzymatic.
Step 4: (S)-1-Pyrroline-5-carboxylate => L-Proline. L-Proline + NADP+ <=> (S)-1-Pyrroline-5-carboxylate + NADPH + H+ (R01251, EC 1.5.1.2). Catalysed by pyrroline-5-carboxylate reductase: proC (TBK1r_77510).

Cysteine biosynthesis, serine => cysteine (module M00021, complete in this genome)
Step 1: L-Serine => O-Acetyl-L-serine. L-Serine + Acetyl-CoA <=> O-Acetyl-L-serine + CoA (R00586, EC 2.3.1.30). Catalysed by serine O-acetyltransferase: cysE (TBK1r_33560).
Step 2: O-Acetyl-L-serine + Hydrogen sulfide => L-Cysteine. O-Acetyl-L-serine + Hydrogen sulfide <=> L-Cysteine + Acetate (R00897, EC 2.5.1.47). Catalysed by cysteine synthase: cysK1 (TBK1r_04410).

Methionine biosynthesis, aspartate => homoserine => methionine (module M00017, partly present)
Step 1: L-Aspartate => 4-Phospho-L-aspartate. Reaction R00480 (lysC), as in step 1 of module M00527.
Step 2: 4-Phospho-L-aspartate => L-Aspartate 4-semialdehyde. Reaction R02291 (asd), as in step 2 of module M00527.
Step 3: L-Aspartate 4-semialdehyde => L-Homoserine. L-Homoserine + NAD+ <=> L-Aspartate 4-semialdehyde + NADH + H+ (R01773, EC 1.1.1.3). Catalysed by homoserine dehydrogenase: hom (TBK1r_12390). Alternatively: L-Homoserine + NADP+ <=> L-Aspartate 4-semialdehyde + NADPH + H+ (R01775, EC 1.1.1.3). Catalysed by homoserine dehydrogenase: hom.
Step 4: L-Homoserine => O-Succinyl-L-homoserine. Succinyl-CoA + L-Homoserine <=> CoA + O-Succinyl-L-homoserine (R01777, EC 2.3.1.46). Catalysed by homoserine O-acetyltransferase/O-succinyltransferase: metX (TBK1r_32950).
Step 5: O-Succinyl-L-homoserine => L-Cystathionine. O-Succinyl-L-homoserine + L-Cysteine <=> L-Cystathionine + Succinate (R03260, EC 2.5.1.48). Catalysed by cystathionine gamma-synthase: metC_2 (TBK1r_75610).
Step 6: From the product of step 3: L-Homoserine => O-Phospho-L-homoserine. Reaction R01771.
Step 7: O-Phospho-L-homoserine => L-Cystathionine. Reaction R13363.
Step 8: L-Cystathionine => L-Homocysteine. Reaction R01286.
Step 9: L-Homocysteine => L-Methionine. 5-Methyltetrahydrofolate + L-Homocysteine <=> Tetrahydrofolate + L-Methionine (R00946, EC 2.1.1.13). Catalysed by 5-methyltetrahydrofolate--homocysteine methyltransferase: metH_1 (TBK1r_34300), metH_2 (TBK1r_70730).

Shikimate pathway, phosphoenolpyruvate + erythrose-4P => chorismate (module M00022, partly present)
Step 1: Phosphoenolpyruvate + D-Erythrose 4-phosphate => 2-Dehydro-3-deoxy-D-arabino-heptonate 7-phosphate. Phosphoenolpyruvate + D-Erythrose 4-phosphate + H2O <=> 2-Dehydro-3-deoxy-D-arabino-heptonate 7-phosphate + Orthophosphate (R01826, EC 2.5.1.54). Catalysed by 3-deoxy-7-phosphoheptulonate synthase: aroG (TBK1r_46640); 3-deoxy-7-phosphoheptulonate synthase: aroF (TBK1r_31690).
Step 2: 2-Dehydro-3-deoxy-D-arabino-heptonate 7-phosphate => 3-Dehydroquinate. 2-Dehydro-3-deoxy-D-arabino-heptonate 7-phosphate <=> 3-Dehydroquinate + Orthophosphate (R03083, EC 4.2.3.4). Catalysed by 3-dehydroquinate synthase: aroB_1 (TBK1r_01110), aroB_2 (TBK1r_66560).
Step 3: 3-Dehydroquinate => 3-Dehydroshikimate. Reaction R03084.
Step 4: 3-Dehydroshikimate => Shikimate. Shikimate + NADP+ <=> 3-Dehydroshikimate + NADPH + H+ (R02413, EC 1.1.1.25). Catalysed by shikimate dehydrogenase: aroE (TBK1r_33980).
Step 5: Shikimate => Shikimate 3-phosphate. ATP + Shikimate <=> ADP + Shikimate 3-phosphate (R02412, EC 2.7.1.71). Catalysed by shikimate kinase: aroL (TBK1r_31840).
Step 6: Shikimate 3-phosphate => 5-O-(1-Carboxyvinyl)-3-phosphoshikimate. Phosphoenolpyruvate + Shikimate 3-phosphate <=> Orthophosphate + 5-O-(1-Carboxyvinyl)-3-phosphoshikimate (R03460, EC 2.5.1.19). Catalysed by 3-phosphoshikimate 1-carboxyvinyltransferase: aroA (TBK1r_16750).
Step 7: 5-O-(1-Carboxyvinyl)-3-phosphoshikimate => Chorismate. 5-O-(1-Carboxyvinyl)-3-phosphoshikimate <=> Chorismate + Orthophosphate (R01714, EC 4.2.3.5). Catalysed by chorismate synthase: aroC (TBK1r_66710).

Ornithine biosynthesis, glutamate => ornithine (module M00028, partly present)
Step 1: L-Glutamate => N-Acetyl-L-glutamate. Reaction R00259.
Step 2: N-Acetyl-L-glutamate => N-Acetyl-L-glutamate 5-phosphate. ATP + N-Acetyl-L-glutamate <=> ADP + N-Acetyl-L-glutamate 5-phosphate (R02649, EC 2.7.2.8). Catalysed by acetylglutamate kinase: argB (TBK1r_77500).
Step 3: N-Acetyl-L-glutamate 5-phosphate => N-Acetyl-L-glutamate 5-semialdehyde. N-Acetyl-L-glutamate 5-semialdehyde + Orthophosphate + NADP+ <=> N-Acetyl-L-glutamate 5-phosphate + NADPH + H+ (R03443, EC 1.2.1.38). Catalysed by N-acetyl-gamma-glutamyl-phosphate reductase: argC (TBK1r_50150).
Step 4: N-Acetyl-L-glutamate 5-semialdehyde => N-Acetylornithine. Reaction R02283.
Step 5: N-Acetylornithine => L-Ornithine. N-Acetylornithine + H2O <=> Acetate + L-Ornithine (R00669, EC 3.5.1.16). Catalysed by acetylornithine deacetylase: argE_1 (TBK1r_40760), argE_2 (TBK1r_73470).

Formaldehyde assimilation, ribulose monophosphate pathway (module M00345, partly present)
Step 1: D-Ribulose 5-phosphate + Formaldehyde <=> D-arabino-Hex-3-ulose 6-phosphate (R05338, EC 4.1.2.43). Catalysed by 3-hexulose-6-phosphate synthase: hxlA (TBK1r_78660).
Step 2: D-arabino-Hex-3-ulose 6-phosphate <=> D-Fructose 6-phosphate. Reaction R05339.
Step 3: D-Fructose 6-phosphate <=> D-Fructose 1,6-bisphosphate. ATP + D-Fructose 6-phosphate <=> ADP + D-Fructose 1,6-bisphosphate (R00756, EC 2.7.1.11). Catalysed by ATP-dependent phosphofructokinase / diphosphate-dependent phosphofructokinase: pfp_2 (TBK1r_33390), pfkA1 (TBK1r_67640).
Step 4: D-Fructose 1,6-bisphosphate <=> D-Glyceraldehyde 3-phosphate. D-Fructose 1,6-bisphosphate <=> Glycerone phosphate + D-Glyceraldehyde 3-phosphate (R01068, EC 4.1.2.13). Catalysed by fructose-bisphosphate aldolase, class II: fda (TBK1r_66640); fructose-bisphosphate aldolase, class I: fbaB (TBK1r_00340).

Isoleucine biosynthesis, pyruvate => 2-oxobutanoate (module M00535, partly present)
Step 1: Pyruvate => (R)-2-Methylmalate. Reaction R07399.
Step 2: (R)-2-Methylmalate => 2-Methylmaleate. (R)-2-Methylmalate <=> 2-Methylmaleate + H2O (R03896, EC 4.2.1.35). Catalysed by 3-isopropylmalate/(R)-2-methylmalate dehydratase large subunit: leuC (TBK1r_07290); 3-isopropylmalate/(R)-2-methylmalate dehydratase small subunit: leuD1 (TBK1r_07300).
Step 3: 2-Methylmaleate => D-erythro-3-Methylmalate. 2-Methylmaleate + H2O <=> D-erythro-3-Methylmalate (R03898, EC 4.2.1.35). Catalysed by 3-isopropylmalate/(R)-2-methylmalate dehydratase large subunit: leuC; 3-isopropylmalate/(R)-2-methylmalate dehydratase small subunit: leuD1.
Step 4: D-erythro-3-Methylmalate => 2-Oxobutanoate. 2-Oxobutanoate + CO2 + NADH + H+ <=> D-erythro-3-Methylmalate + NAD+ (R00994, EC 1.1.1.85). Catalysed by 3-isopropylmalate dehydrogenase: dmlA (TBK1r_14140), leuB (TBK1r_19030).

Serine biosynthesis, glycerate-3P => serine (module M00020, partly present)
Step 1: 3-Phospho-D-glycerate <=> 3-Phosphonooxypyruvate. 3-Phospho-D-glycerate + NAD+ <=> 3-Phosphonooxypyruvate + NADH + H+ (R01513, EC 1.1.1.95). Catalysed by D-3-phosphoglycerate dehydrogenase / 2-oxoglutarate reductase: serA (TBK1r_69560).
Step 2: 3-Phosphonooxypyruvate <=> O-Phospho-L-serine. O-Phospho-L-serine + 2-Oxoglutarate <=> 3-Phosphonooxypyruvate + L-Glutamate (R04173, EC 2.6.1.52). Catalysed by phosphoserine aminotransferase: serC (TBK1r_69550).
Step 3: O-Phospho-L-serine => L-Serine. Reaction R00582.

Arginine biosynthesis, ornithine => arginine (module M00844, partly present)
Step 1: Carbamoyl phosphate + L-Ornithine => L-Citrulline. Carbamoyl phosphate + L-Ornithine <=> Orthophosphate + L-Citrulline (R01398, EC 2.1.3.3). Catalysed by ornithine carbamoyltransferase: argF (TBK1r_77490).
Step 2: L-Citrulline + L-Aspartate => N-(L-Arginino)succinate. ATP + L-Citrulline + L-Aspartate <=> AMP + Diphosphate + N-(L-Arginino)succinate (R01954, EC 6.3.4.5). Catalysed by argininosuccinate synthase: argG (TBK1r_69760).
Step 3: N-(L-Arginino)succinate => L-Arginine + Fumarate. Reaction R01086.

Further reactions
N-Acetyl-L-citrulline => L-Citrulline. N-Acetyl-L-citrulline + H2O <=> Acetate + L-Citrulline (R09107, EC 3.5.1.16). Catalysed by acetylornithine deacetylase: argE_1, argE_2.
L-Threonine => 2-Oxobutanoate. L-Threonine <=> 2-Oxobutanoate + Ammonia (R00996, EC 4.3.1.19). Catalysed by threonine dehydratase: ilvA (TBK1r_52290).
L-Methionine => S-Adenosyl-L-methionine. Orthophosphate + Diphosphate + S-Adenosyl-L-methionine <=> ATP + L-Methionine + H2O (R00177, EC 2.5.1.6). Catalysed by S-adenosylmethionine synthetase: metK (TBK1r_77680).
O-Phospho-L-homoserine => L-Threonine. O-Phospho-L-homoserine + H2O <=> L-Threonine + Orthophosphate (R01466, EC 4.2.3.1). Catalysed by threonine synthase: thrC_1 (TBK1r_26210), thrC_2 (TBK1r_46460).
3-(4-Hydroxyphenyl)pyruvate => L-Tyrosine. L-Tyrosine + 2-Oxoglutarate <=> 3-(4-Hydroxyphenyl)pyruvate + L-Glutamate (R00734, EC 2.6.1.57, 2.6.1.9). Catalysed by histidinol-phosphate aminotransferase: hisC; aromatic-amino-acid transaminase: aspC_3.
Prephenate => L-Arogenate. Oxaloacetate + L-Arogenate <=> L-Aspartate + Prephenate (R01731, EC 2.6.1.57). Catalysed by aromatic-amino-acid transaminase: aspC_3.
L-Arogenate => L-Phenylalanine. L-Arogenate <=> L-Phenylalanine + H2O + CO2 (R00691, EC 4.2.1.51). Catalysed by chorismate mutase / prephenate dehydratase: pheA.
D-Ribose 5-phosphate => 5-Phospho-alpha-D-ribose 1-diphosphate. ATP + D-Ribose 5-phosphate <=> AMP + 5-Phospho-alpha-D-ribose 1-diphosphate (R01049, EC 2.7.6.1). Catalysed by ribose-phosphate pyrophosphokinase: prs (TBK1r_29110).
Pyruvate => Oxaloacetate. ATP + Pyruvate + HCO3- <=> ADP + Orthophosphate + Oxaloacetate (R00344, EC 6.4.1.1). Catalysed by pyruvate carboxylase: cfiB (TBK1r_21960); pyruvate carboxylase subunit B: cfiA (TBK1r_00830).
3-Methyl-2-oxobutanoic acid => alpha-Isopropylmalate. alpha-Isopropylmalate + CoA <=> Acetyl-CoA + 3-Methyl-2-oxobutanoic acid + H2O (R01213, EC 2.3.3.13). Catalysed by 2-isopropylmalate synthase: leuA_1 (TBK1r_17700), leuA_2 (TBK1r_69440).
alpha-Isopropylmalate => (2R,3S)-3-Isopropylmalate. (2R,3S)-3-Isopropylmalate <=> alpha-Isopropylmalate (R10170, EC 4.2.1.33). Catalysed by 3-isopropylmalate/(R)-2-methylmalate dehydratase large subunit: leuC; 3-isopropylmalate/(R)-2-methylmalate dehydratase small subunit: leuD1.
(2R,3S)-3-Isopropylmalate => 4-Methyl-2-oxopentanoate. (2R,3S)-3-Isopropylmalate + NAD+ <=> 4-Methyl-2-oxopentanoate + CO2 + NADH + H+ (R10052, EC 1.1.1.85). Catalysed by 3-isopropylmalate dehydrogenase: dmlA, leuB.
L-Aspartate => L-Asparagine. ATP + L-Aspartate + L-Glutamine + H2O <=> AMP + Diphosphate + L-Asparagine + L-Glutamate (R00578, EC 6.3.5.4). Catalysed by asparagine synthase (glutamine-hydrolysing): asnB_1 (TBK1r_18270), asnB_2 (TBK1r_25570), asnB_3 (TBK1r_46790), asnB_4 (TBK1r_72490), asnB_5 (TBK1r_76040).
L-Glutamate => L-Glutamine. ATP + L-Glutamate + Ammonia <=> ADP + Orthophosphate + L-Glutamine (R00253, EC 6.3.1.2). Catalysed by glutamine synthetase: TBK1r_37460, glnII (TBK1r_77940).
L-Glutamine => L-Glutamate. 2 L-Glutamate + NADP+ <=> L-Glutamine + 2-Oxoglutarate + NADPH + H+ (R00114, EC 1.4.1.13). Catalysed by glutamate synthase (NADPH) large chain: gltB_2 (TBK1r_12430); glutamate synthase (NADPH) small chain: gltB_1 (TBK1r_12420), gltD (TBK1r_23170), preT (TBK1r_31050).
L-Threonine <=> Glycine. L-Threonine <=> Glycine + Acetaldehyde (R00751, EC 4.1.2.48). Catalysed by threonine aldolase: ltaE (TBK1r_19830).
Glycine <=> L-Serine. 5,10-Methylenetetrahydrofolate + Glycine + H2O <=> Tetrahydrofolate + L-Serine (R00945, EC 2.1.2.1). Catalysed by glycine hydroxymethyltransferase: glyA (TBK1r_21460).
L-Serine => Pyruvate. L-Serine <=> Pyruvate + Ammonia (R00220, EC 4.3.1.17, 4.3.1.19). Catalysed by L-serine dehydratase: sdaA (TBK1r_03600); threonine dehydratase: ilvA.
(S)-1-Pyrroline-5-carboxylate => L-Proline. L-Proline + NAD+ <=> (S)-1-Pyrroline-5-carboxylate + NADH + H+ (R01248, EC 1.5.1.2). Catalysed by pyrroline-5-carboxylate reductase: proC.
O-Phospho-L-serine => L-Cysteine. O-Phospho-L-serine + Hydrogen sulfide <=> L-Cysteine + Orthophosphate (R07274, EC 2.5.1.47). Catalysed by cysteine synthase: cysK1.
L-Histidinol => L-Histidine. L-Histidinol + 2 NAD+ + H2O <=> L-Histidine + 2 NADH + 2 H+ (R01158, EC 1.1.1.23). Catalysed by histidinol dehydrogenase: hisD.
L-Leucine <=> 4-Methyl-2-oxopentanoate. L-Leucine + 2-Oxoglutarate <=> 4-Methyl-2-oxopentanoate + L-Glutamate (R01090, EC 2.6.1.42). Catalysed by branched-chain amino acid aminotransferase: ilvE_1, ilvE_2.

Modules complete in this genome
Lysine biosynthesis, DAP aminotransferase pathway, aspartate => lysine (M00527)
Valine/isoleucine biosynthesis, pyruvate => valine / 2-oxobutanoate => isoleucine (M00019)
Cysteine biosynthesis, serine => cysteine (M00021)
Tryptophan biosynthesis, chorismate => tryptophan (M00023)
Phenylalanine biosynthesis, chorismate => phenylpyruvate => phenylalanine (M00024)
Histidine biosynthesis, PRPP => histidine (M00026)
Citrate cycle, first carbon oxidation, oxaloacetate => 2-oxoglutarate (M00010)
Glycolysis, core module involving three-carbon compounds (M00002)
PRPP biosynthesis, ribose-5P => PRPP (M00005)
Pentose phosphate pathway, non-oxidative phase, fructose-6P => ribose-5P (M00007)
Proline biosynthesis, glutamate => proline (M00015)
Isoleucine biosynthesis, threonine => 2-oxobutanoate => isoleucine (M00570)
Leucine biosynthesis, 2-oxoisovalerate => 2-oxoisocaproate (M00432)
